# Metabolic pathways - Limosilactobacillus allomucosae (part 2 of 3)
KEGG pathway lalo01100
Organism: Limosilactobacillus allomucosae (Prokaryotes > Bacteria > Bacilli > Limosilactobacillus)
The steps and any description are KEGG's general ones. This genome's genes are matched to them by orthology.
Only part of this genome's gene assignments is listed here.

Glycogen biosynthesis, glucose-1P => glycogen/starch (module M00854, complete in this genome)
(3) From the substrate of step 1: D-Glucose 1-phosphate <=> ADP-glucose. Reaction R00948.
(4) ADP-glucose <=> Amylose. ADP-glucose + Amylose <=> ADP + Amylose (R02421, EC 2.4.1.21). Catalysed by starch synthase: glgA (ABC765_06740).
(5) Amylose <=> Starch (R02110, EC 2.4.1.18). Catalysed by 1,4-alpha-glucan branching enzyme: glgB (ABC765_06755).

Cysteine biosynthesis, serine => cysteine (module M00021, complete in this genome)
(1) L-Serine <=> O-Acetyl-L-serine. L-Serine + Acetyl-CoA <=> O-Acetyl-L-serine + CoA (R00586, EC 2.3.1.30). Catalysed by serine O-acetyltransferase: ABC765_07730.
(2) O-Acetyl-L-serine + Hydrogen sulfide <=> L-Cysteine. O-Acetyl-L-serine + Hydrogen sulfide <=> L-Cysteine + Acetate (R00897, EC 2.5.1.47). Catalysed by cysteine synthase: cysK (ABC765_07735).

Adenine ribonucleotide biosynthesis, IMP => ADP,ATP (module M00049, complete in this genome)
(1) IMP <=> N6-(1,2-Dicarboxyethyl)-AMP. Reaction R01135.
(2) N6-(1,2-Dicarboxyethyl)-AMP <=> AMP. N6-(1,2-Dicarboxyethyl)-AMP <=> Fumarate + AMP (R01083, EC 4.3.2.2). Catalysed by adenylosuccinate lyase: purB.
(3) AMP => ADP. Reaction R00127 or R00333.
(4) ADP <=> ATP. ATP + NDP <=> ADP + Nucleoside triphosphate (R00331, EC 2.7.4.6). Catalysed by nucleoside-diphosphate kinase: ndk.

Proline biosynthesis, glutamate => proline (module M00015, complete in this genome)
(1) L-Glutamate <=> L-Glutamyl 5-phosphate. ATP + L-Glutamate <=> ADP + L-Glutamyl 5-phosphate (R00239, EC 2.7.2.11). Catalysed by glutamate 5-kinase: proB (ABC765_04700).
(2) L-Glutamyl 5-phosphate <=> L-Glutamate 5-semialdehyde. Reaction R03313.
(3) L-Glutamate 5-semialdehyde <=> (S)-1-Pyrroline-5-carboxylate. L-Glutamate 5-semialdehyde <=> (S)-1-Pyrroline-5-carboxylate + H2O (R03314). Non-enzymatic.
(4) (S)-1-Pyrroline-5-carboxylate <=> L-Proline. L-Proline + NADP+ <=> (S)-1-Pyrroline-5-carboxylate + NADPH + H+ (R01251, EC 1.5.1.2). Catalysed by pyrroline-5-carboxylate reductase: proC (ABC765_09250).

Galactose degradation, Leloir pathway, galactose => alpha-D-glucose-1P (module M00632, complete in this genome)
(1) D-Galactose <=> alpha-D-Galactose. Reaction R10619.
(2) alpha-D-Galactose <=> alpha-D-Galactose 1-phosphate. Reaction R01092.
(3) alpha-D-Galactose 1-phosphate + UDP-glucose <=> UDP-alpha-D-galactose + D-Glucose 1-phosphate. UDP-glucose + alpha-D-Galactose 1-phosphate <=> D-Glucose 1-phosphate + UDP-alpha-D-galactose (R00955, EC 2.7.7.12). Catalysed by UDPglucose--hexose-1-phosphate uridylyltransferase: ABC765_10765.
(4) UDP-alpha-D-galactose <=> UDP-glucose. UDP-glucose <=> UDP-alpha-D-galactose (R00291, EC 5.1.3.2). Catalysed by UDP-glucose 4-epimerase: galE (ABC765_01445).

Phosphate acetyltransferase-acetate kinase pathway, acetyl-CoA => acetate (module M00579, complete in this genome)
(1) Acetyl-CoA <=> Acetyl phosphate. Acetyl-CoA + Orthophosphate <=> CoA + Acetyl phosphate (R00230, EC 2.3.1.8). Catalysed by phosphate acetyltransferase: pta (ABC765_01870).
(2) Acetyl phosphate <=> Acetate. ATP + Acetate <=> ADP + Acetyl phosphate (R00315, EC 2.7.2.1). Catalysed by acetate kinase: ABC765_02830.

Pentose phosphate pathway (Pentose phosphate cycle) (module M00004, partly present)
(1) beta-D-Glucose 6-phosphate <=> D-Glucono-1,5-lactone 6-phosphate. beta-D-Glucose 6-phosphate + NADP+ <=> D-Glucono-1,5-lactone 6-phosphate + NADPH + H+ (R02736, EC 1.1.1.363, 1.1.1.49). Catalysed by glucose-6-phosphate 1-dehydrogenase: zwf (ABC765_10655). Alternatively: beta-D-Glucose 6-phosphate + NAD+ <=> D-Glucono-1,5-lactone 6-phosphate + NADH + H+ (R10907, EC 1.1.1.363). Catalysed by glucose-6-phosphate 1-dehydrogenase: zwf.
(2) D-Glucono-1,5-lactone 6-phosphate <=> 6-Phospho-D-gluconate. Reaction R02035.
(3) 6-Phospho-D-gluconate <=> D-Ribulose 5-phosphate. 6-Phospho-D-gluconate + NADP+ <=> D-Ribulose 5-phosphate + CO2 + NADPH + H+ (R01528, EC 1.1.1.44). Catalysed by 6-phosphogluconate dehydrogenase: gndA (ABC765_10710). Alternatively: 6-Phospho-D-gluconate + NAD+ <=> D-Ribulose 5-phosphate + CO2 + NADH + H+ (R10221, EC 1.1.1.343). Catalysed by 6-phosphogluconate dehydrogenase: gndA.
(4) D-Ribulose 5-phosphate <=> D-Xylulose 5-phosphate. Reaction R01529 (rpe), as in step 4 of module M00007.
(5) From the product of step 3: D-Ribulose 5-phosphate <=> D-Ribose 5-phosphate. Reaction R01056 (rpiA), as in step 5 of module M00007.
(6) D-Ribose 5-phosphate + D-Xylulose 5-phosphate <=> Sedoheptulose 7-phosphate + D-Glyceraldehyde 3-phosphate. Reaction R01641 (tkt), as in step 3 of module M00007.
(7) Sedoheptulose 7-phosphate + D-Glyceraldehyde 3-phosphate <=> D-Erythrose 4-phosphate + D-Fructose 6-phosphate. Reaction R08575.
(8) D-Erythrose 4-phosphate + D-Xylulose 5-phosphate <=> D-Fructose 6-phosphate + D-Glyceraldehyde 3-phosphate. Reaction R01067 (tkt), as in step 1 of module M00007.
(9) D-Fructose 6-phosphate <=> alpha-D-Glucose 6-phosphate. Reaction R13199.
(10) alpha-D-Glucose 6-phosphate <=> beta-D-Glucose 6-phosphate. Reaction R02739.

Pimeloyl-ACP biosynthesis, BioC-BioH pathway, malonyl-ACP => pimeloyl-ACP (module M00572, partly present)
(1) Malonyl-[acyl-carrier protein] <=> Malonyl-[acp] methyl ester. Reaction R09543.
(2) Malonyl-[acp] methyl ester <=> 3-Ketoglutaryl-[acp] methyl ester. Malonyl-[acp] methyl ester + Malonyl-[acyl-carrier protein] <=> 3-Ketoglutaryl-[acp] methyl ester + CO2 + Acyl-carrier protein (R10115, EC 2.3.1.179). Catalysed by 3-oxoacyl-[acyl-carrier-protein] synthase II: fabF.
(3) 3-Ketoglutaryl-[acp] methyl ester <=> 3-Hydroxyglutaryl-[acp] methyl ester. 3-Ketoglutaryl-[acp] methyl ester + NADPH + H+ <=> 3-Hydroxyglutaryl-[acp] methyl ester + NADP+ (R10116, EC 1.1.1.100). Catalysed by 3-oxoacyl-[acyl-carrier protein] reductase: fabG.
(4) 3-Hydroxyglutaryl-[acp] methyl ester <=> Enoylglutaryl-[acp] methyl ester. 3-Hydroxyglutaryl-[acp] methyl ester <=> Enoylglutaryl-[acp] methyl ester + H2O (R10117, EC 4.2.1.59). Catalysed by 3-hydroxyacyl-[acyl-carrier-protein] dehydratase: fabZ.
(5) Enoylglutaryl-[acp] methyl ester <=> Glutaryl-[acp] methyl ester. Enoylglutaryl-[acp] methyl ester + NADPH + H+ <=> Glutaryl-[acp] methyl ester + NADP+ (R10118, EC 1.3.1.10). Catalysed by enoyl-[acyl-carrier protein] reductase I: fabI.
(6) Glutaryl-[acp] methyl ester <=> 3-Ketopimeloyl-[acp] methyl ester. Glutaryl-[acp] methyl ester + Malonyl-[acyl-carrier protein] <=> 3-Ketopimeloyl-[acp] methyl ester + CO2 + Acyl-carrier protein (R10119, EC 2.3.1.179). Catalysed by 3-oxoacyl-[acyl-carrier-protein] synthase II: fabF.
(7) 3-Ketopimeloyl-[acp] methyl ester <=> 3-Hydroxypimeloyl-[acp] methyl ester. 3-Ketopimeloyl-[acp] methyl ester + NADPH + H+ <=> 3-Hydroxypimeloyl-[acp] methyl ester + NADP+ (R10120, EC 1.1.1.100). Catalysed by 3-oxoacyl-[acyl-carrier protein] reductase: fabG.
(8) 3-Hydroxypimeloyl-[acp] methyl ester <=> Enoylpimeloyl-[acp] methyl ester. 3-Hydroxypimeloyl-[acp] methyl ester <=> Enoylpimeloyl-[acp] methyl ester + H2O (R10121, EC 4.2.1.59). Catalysed by 3-hydroxyacyl-[acyl-carrier-protein] dehydratase: fabZ.
(9) Enoylpimeloyl-[acp] methyl ester <=> Pimeloyl-[acyl-carrier protein] methyl ester. Enoylpimeloyl-[acp] methyl ester + NADPH + H+ <=> Pimeloyl-[acyl-carrier protein] methyl ester + NADP+ (R10122, EC 1.3.1.10). Catalysed by enoyl-[acyl-carrier protein] reductase I: fabI.
(10) Pimeloyl-[acyl-carrier protein] methyl ester <=> Pimeloyl-[acyl-carrier protein]. Reaction R09725.

Guanine ribonucleotide biosynthesis, IMP => GDP,GTP (module M00050, partly present)
(1) IMP <=> Xanthosine 5'-phosphate. Reaction R01130.
(2) Xanthosine 5'-phosphate <=> GMP. ATP + Xanthosine 5'-phosphate + Ammonia <=> AMP + Diphosphate + GMP (R01230, EC 6.3.5.2). Catalysed by GMP synthase (glutamine-hydrolysing): guaA (ABC765_10165). Alternatively: ATP + Xanthosine 5'-phosphate + L-Glutamine + H2O <=> AMP + Diphosphate + GMP + L-Glutamate (R01231, EC 6.3.5.2). Catalysed by GMP synthase (glutamine-hydrolysing): guaA.
(3) GMP <=> GDP. ATP + GMP <=> ADP + GDP (R00332, EC 2.7.4.8). Catalysed by guanylate kinase: gmk (ABC765_07575).
(4) GDP <=> GTP. ATP + GDP <=> ADP + GTP (R00330, EC 2.7.4.6). Catalysed by nucleoside-diphosphate kinase: ndk.

Pyrimidine ribonucleotide biosynthesis, UMP => UDP/UTP,CDP/CTP (module M00052, partly present)
(1) UMP <=> UDP. ATP + UMP <=> ADP + UDP (R00158, EC 2.7.4.22). Catalysed by uridylate kinase: pyrH (ABC765_03820).
(2) UDP <=> UTP. ATP + UDP <=> ADP + UTP (R00156, EC 2.7.4.6). Catalysed by nucleoside-diphosphate kinase: ndk.
(3) UTP <=> CTP. Reaction R00571 or R00573.
(4) CTP <=> CDP. ATP + CDP <=> ADP + CTP (R00570, EC 2.7.4.6). Catalysed by nucleoside-diphosphate kinase: ndk.

Ornithine-ammonia cycle (module M00978, partly present)
(1) Ammonia <=> L-Glutamine. ATP + L-Glutamate + Ammonia <=> ADP + Orthophosphate + L-Glutamine (R00253, EC 6.3.1.2). Catalysed by glutamine synthetase: glnA (ABC765_07795).
(2) L-Glutamine <=> Carbamoyl phosphate. Reaction R00575.
(3) Carbamoyl phosphate <=> L-Citrulline. Carbamoyl phosphate + L-Ornithine <=> Orthophosphate + L-Citrulline (R01398, EC 2.1.3.3). Catalysed by ornithine carbamoyltransferase: argF (ABC765_00175).
(4) L-Citrulline <=> N-(L-Arginino)succinate. Reaction R01954.
(5) N-(L-Arginino)succinate <=> L-Arginine. N-(L-Arginino)succinate <=> Fumarate + L-Arginine (R01086, EC 4.3.2.1). Catalysed by argininosuccinate lyase: argH (ABC765_00130).
(6) L-Arginine <=> CO2 + Ammonia. Reaction R13308.

Further reactions
- Acetaldehyde <=> Acetyl-CoA. Acetaldehyde + CoA + NAD+ <=> Acetyl-CoA + NADH + H+ (R00228, EC 1.2.1.10). Catalysed by acetaldehyde dehydrogenase / alcohol dehydrogenase: adhE (ABC765_01345).
- 2-Oxoglutarate <=> Isocitrate. Isocitrate + NADP+ <=> 2-Oxoglutarate + CO2 + NADPH + H+ (R00267, EC 1.1.1.42). Catalysed by isocitrate dehydrogenase: icd (ABC765_06255).
- Isocitrate <=> Oxalosuccinate. Isocitrate + NADP+ <=> Oxalosuccinate + NADPH + H+ (R01899, EC 1.1.1.42). Catalysed by isocitrate dehydrogenase: icd.
- Oxalosuccinate <=> 2-Oxoglutarate. Oxalosuccinate <=> 2-Oxoglutarate + CO2 (R00268, EC 1.1.1.42). Catalysed by isocitrate dehydrogenase: icd.
- GTP <=> Formamidopyrimidine nucleoside triphosphate. GTP + H2O <=> Formamidopyrimidine nucleoside triphosphate (R00428, EC 3.5.4.16). Catalysed by GTP cyclohydrolase IA: folE (ABC765_08180).
- Formamidopyrimidine nucleoside triphosphate <=> 2,5-Diaminopyrimidine nucleoside triphosphate. Formamidopyrimidine nucleoside triphosphate + H2O <=> 2,5-Diaminopyrimidine nucleoside triphosphate + Formate (R05046, EC 3.5.4.16). Catalysed by GTP cyclohydrolase IA: folE.
- 2,5-Diaminopyrimidine nucleoside triphosphate <=> 2,5-Diamino-6-(5'-triphosphoryl-3',4'-trihydroxy-2'-oxopentyl)-amino-4-oxopyrimidine (R05048, EC 3.5.4.16). Catalysed by GTP cyclohydrolase IA: folE.
- 2,5-Diamino-6-(5'-triphosphoryl-3',4'-trihydroxy-2'-oxopentyl)-amino-4-oxopyrimidine <=> 7,8-Dihydroneopterin 3'-triphosphate. 7,8-Dihydroneopterin 3'-triphosphate + H2O <=> 2,5-Diamino-6-(5'-triphosphoryl-3',4'-trihydroxy-2'-oxopentyl)-amino-4-oxopyrimidine (R04639, EC 3.5.4.16). Catalysed by GTP cyclohydrolase IA: folE.
- 7,8-Dihydroneopterin <=> 6-(Hydroxymethyl)-7,8-dihydropterin. 7,8-Dihydroneopterin <=> Glycolaldehyde + 6-(Hydroxymethyl)-7,8-dihydropterin (R03504, EC 4.1.2.25). Catalysed by 7,8-dihydroneopterin aldolase/epimerase/oxygenase: folB (ABC765_08190).
- 6-(Hydroxymethyl)-7,8-dihydropterin <=> 6-Hydroxymethyl-7,8-dihydropterin diphosphate. ATP + 6-(Hydroxymethyl)-7,8-dihydropterin <=> AMP + 6-Hydroxymethyl-7,8-dihydropterin diphosphate (R03503, EC 2.7.6.3). Catalysed by 2-amino-4-hydroxy-6-hydroxymethyldihydropteridine diphosphokinase: folK (ABC765_08185).
- 6-(Hydroxymethyl)-7,8-dihydropterin <=> Dihydropteroate. 6-(Hydroxymethyl)-7,8-dihydropterin + 4-Aminobenzoate <=> Dihydropteroate + H2O (R03066, EC 2.5.1.15). Catalysed by dihydropteroate synthase: folP (ABC765_08165).
- 6-Hydroxymethyl-7,8-dihydropterin diphosphate <=> Dihydropteroate. 6-Hydroxymethyl-7,8-dihydropterin diphosphate + 4-Aminobenzoate <=> Diphosphate + Dihydropteroate (R03067, EC 2.5.1.15). Catalysed by dihydropteroate synthase: folP.
- L-Methionine <=> S-Adenosyl-L-methionine. Orthophosphate + Diphosphate + S-Adenosyl-L-methionine <=> ATP + L-Methionine + H2O (R00177, EC 2.5.1.6). Catalysed by S-adenosylmethionine synthetase: metK (ABC765_08665).
- (R)-Mevalonate <=> (R)-5-Phosphomevalonate. ATP + (R)-Mevalonate <=> ADP + (R)-5-Phosphomevalonate (R02245, EC 2.7.1.36). Catalysed by mevalonate kinase: mvk (ABC765_06815).
- Isopentenyl diphosphate <=> Dimethylallyl diphosphate (R01123, EC 5.3.3.2). Catalysed by isopentenyl-diphosphate Delta-isomerase: fni (ABC765_06830).
- L-Glutamate <=> L-Glutamyl-tRNA(Glu). tRNA(Glu) + L-Glutamate + ATP <=> L-Glutamyl-tRNA(Glu) + Diphosphate + AMP (R05578, EC 6.1.1.24). Catalysed by nondiscriminating glutamyl-tRNA synthetase: gltX (ABC765_01260).
- Protoporphyrin <=> Heme. Protoporphyrin + Fe2+ <=> Heme + 2 H+ (R00310, EC 4.98.1.1). Catalysed by protoporphyrin/coproporphyrin ferrochelatase: hemH (ABC765_10515).
- Glycine <=> Ammonia. Glycine + Tetrahydrofolate + NAD+ <=> 5,10-Methylenetetrahydrofolate + Ammonia + CO2 + NADH + H+ (R01221, EC 1.4.1.27). Catalysed by dihydrolipoyl dehydrogenase: lpdA (ABC765_06070).
- Guanosine <=> alpha-D-Ribose 1-phosphate. Guanosine + Orthophosphate <=> Guanine + alpha-D-Ribose 1-phosphate (R02147, EC 2.4.2.1). Catalysed by purine-nucleoside phosphorylase: deoD (ABC765_08060).
- GTP <=> 2,5-Diamino-6-(5-phospho-D-ribosylamino)pyrimidin-4(3H)-one. GTP + 4 H2O <=> Formate + 2,5-Diamino-6-(5-phospho-D-ribosylamino)pyrimidin-4(3H)-one + 2 Orthophosphate (R00425, EC 3.5.4.25). Catalysed by 3,4-dihydroxy 2-butanone 4-phosphate synthase / GTP cyclohydrolase II: ribB (ABC765_07260).
- D-Ribulose 5-phosphate <=> L-3,4-Dihydroxybutan-2-one 4-phosphate. D-Ribulose 5-phosphate <=> L-3,4-Dihydroxybutan-2-one 4-phosphate + Formate (R07281, EC 4.1.99.12). Catalysed by 3,4-dihydroxy 2-butanone 4-phosphate synthase / GTP cyclohydrolase II: ribB.
- Adenylyl-[sulfur-carrier protein] <=> Thiocarboxy-[sulfur-carrier protein]. [Enzyme]-S-sulfanylcysteine + Adenylyl-[sulfur-carrier protein] + Reduced acceptor <=> AMP + Thiocarboxy-[sulfur-carrier protein] + [Enzyme]-cysteine + Acceptor (R07461, EC 2.8.1.4). Catalysed by tRNA uracil 4-sulfurtransferase: thiI (ABC765_02535).
- 4-Amino-5-hydroxymethyl-2-methylpyrimidine diphosphate + 2-(2-Carboxy-4-methylthiazol-5-yl)ethyl phosphate <=> Thiamin monophosphate. 4-Amino-5-hydroxymethyl-2-methylpyrimidine diphosphate + 2-(2-Carboxy-4-methylthiazol-5-yl)ethyl phosphate <=> Thiamin monophosphate + Diphosphate + CO2 (R10712, EC 2.5.1.3). Catalysed by thiamine-phosphate pyrophosphorylase: thiE.
- D-Xylulose <=> D-Xylulose 5-phosphate. ATP + D-Xylulose <=> ADP + D-Xylulose 5-phosphate (R01639, EC 2.7.1.17). Catalysed by xylulokinase: xylB (ABC765_02055).
- O-Succinyl-L-homoserine <=> L-Cystathionine. O-Succinyl-L-homoserine + L-Cysteine <=> L-Cystathionine + Succinate (R03260, EC 2.5.1.48). Catalysed by cystathionine gamma-synthase: ABC765_08615.
- L-Homoserine <=> O-Phospho-L-homoserine. ATP + L-Homoserine <=> ADP + O-Phospho-L-homoserine (R01771, EC 2.7.1.39). Catalysed by homoserine kinase: thrB (ABC765_06035).
- L-Cystathionine <=> L-Homocysteine. L-Cystathionine + H2O <=> L-Homocysteine + Ammonia + Pyruvate (R01286, EC 4.4.1.13). Catalysed by cysteine-S-conjugate beta-lyase: ABC765_08620.
- Coproporphyrin III <=> Fe-coproporphyrin III. Fe-coproporphyrin III + 2 H+ <=> Coproporphyrin III + Fe2+ (R11329, EC 4.99.1.9). Catalysed by protoporphyrin/coproporphyrin ferrochelatase: hemH.
- Quinolinate <=> Nicotinate D-ribonucleotide. Nicotinate D-ribonucleotide + Diphosphate + CO2 <=> Quinolinate + 5-Phospho-alpha-D-ribose 1-diphosphate (R03348, EC 2.4.2.19). Catalysed by nicotinate-nucleotide pyrophosphorylase (carboxylating): nadC (ABC765_05670).
- Deamino-NAD+ <=> NAD+. ATP + Deamino-NAD+ + Ammonia <=> AMP + Diphosphate + NAD+ (R00189, EC 6.3.1.5). Catalysed by NAD+ synthase: nadE (ABC765_01175).
- Enzyme N6-(dihydrolipoyl)lysine <=> Enzyme N6-(lipoyl)lysine. Enzyme N6-(dihydrolipoyl)lysine + NAD+ <=> Enzyme N6-(lipoyl)lysine + NADH + H+ (R07618, EC 1.8.1.4). Catalysed by dihydrolipoyl dehydrogenase: lpdA.
- D-Fructose 6-phosphate <=> D-Mannose 6-phosphate. D-Mannose 6-phosphate <=> D-Fructose 6-phosphate (R00772, EC 5.3.1.8). Catalysed by mannose-6-phosphate isomerase: manA (ABC765_05425).
- 4-(Cytidine 5'-diphospho)-2-C-methyl-D-erythritol <=> 2-Phospho-4-(cytidine 5'-diphospho)-2-C-methyl-D-erythritol. 4-(Cytidine 5'-diphospho)-2-C-methyl-D-erythritol + ATP <=> 2-Phospho-4-(cytidine 5'-diphospho)-2-C-methyl-D-erythritol + ADP (R05634, EC 2.7.1.148). Catalysed by 4-diphosphocytidyl-2-C-methyl-D-erythritol kinase: ispE (ABC765_00880).
- N-Acetyl-L-glutamate <=> N-Acetyl-L-glutamate 5-phosphate. ATP + N-Acetyl-L-glutamate <=> ADP + N-Acetyl-L-glutamate 5-phosphate (R02649, EC 2.7.2.8). Catalysed by acetylglutamate kinase: argB (ABC765_08730).
- N-Acetyl-L-glutamate 5-phosphate <=> N-Acetyl-L-glutamate 5-semialdehyde. N-Acetyl-L-glutamate 5-semialdehyde + Orthophosphate + NADP+ <=> N-Acetyl-L-glutamate 5-phosphate + NADPH + H+ (R03443, EC 1.2.1.38). Catalysed by N-acetyl-gamma-glutamyl-phosphate reductase: argC (ABC765_08740).
- Anthraniloyl-CoA <=> 2-Methylquinolin-4-ol. Anthraniloyl-CoA + 2 Malonyl-CoA <=> 2-Methylquinolin-4-ol + 3 CO2 + 3 CoA (R12049, EC 2.3.1.-). Catalysed by acyl carrier protein: ABC765_01480.
- Indoleglycerol phosphate <=> Indole. Indoleglycerol phosphate <=> Indole + D-Glyceraldehyde 3-phosphate (R02340, EC 4.2.1.20). Catalysed by tryptophan synthase alpha chain: trpA (ABC765_05910).
- 3-Dehydroquinate <=> 3-Dehydroshikimate. 3-Dehydroquinate <=> 3-Dehydroshikimate + H2O (R03084, EC 4.2.1.10). Catalysed by 3-dehydroquinate dehydratase I: aroD (ABC765_01765).
- Shikimate 3-phosphate <=> 5-O-(1-Carboxyvinyl)-3-phosphoshikimate. Phosphoenolpyruvate + Shikimate 3-phosphate <=> Orthophosphate + 5-O-(1-Carboxyvinyl)-3-phosphoshikimate (R03460, EC 2.5.1.19). Catalysed by 3-phosphoshikimate 1-carboxyvinyltransferase: aroA (ABC765_06015).
- 5-O-(1-Carboxyvinyl)-3-phosphoshikimate <=> Chorismate. 5-O-(1-Carboxyvinyl)-3-phosphoshikimate <=> Chorismate + Orthophosphate (R01714, EC 4.2.3.5). Catalysed by chorismate synthase: aroC (ABC765_06020).
- 2-Oxo-3-hydroxy-4-phosphobutanoate <=> O-Phospho-4-hydroxy-L-threonine. O-Phospho-4-hydroxy-L-threonine + 2-Oxoglutarate <=> 2-Oxo-3-hydroxy-4-phosphobutanoate + L-Glutamate (R05085, EC 2.6.1.52). Catalysed by phosphoserine aminotransferase: serC (ABC765_03700).
- (R)-5-Diphosphomevalonate <=> Isopentenyl diphosphate. ATP + (R)-5-Diphosphomevalonate <=> ADP + Orthophosphate + Isopentenyl diphosphate + CO2 (R01121, EC 4.1.1.33). Catalysed by diphosphomevalonate decarboxylase: mvaD (ABC765_06820).
- Inosine <=> Hypoxanthine. Inosine + Orthophosphate <=> Hypoxanthine + alpha-D-Ribose 1-phosphate (R01863, EC 2.4.2.1). Catalysed by purine-nucleoside phosphorylase: deoD.
- Thiamin monophosphate <=> Thiamine. Thiamin monophosphate + H2O <=> Thiamine + Orthophosphate (R02135, EC 3.1.3.100). Catalysed by ribosome biogenesis GTPase / thiamine phosphate phosphatase: rsgA (ABC765_07535).
- Thiamine <=> Thiamin diphosphate. ATP + Thiamine <=> AMP + Thiamin diphosphate (R00619, EC 2.7.6.2). Catalysed by thiamine pyrophosphokinase: ABC765_07525.
- Orotate + 5-Phospho-alpha-D-ribose 1-diphosphate <=> Orotidine 5'-phosphate. Orotidine 5'-phosphate + Diphosphate <=> Orotate + 5-Phospho-alpha-D-ribose 1-diphosphate (R01870, EC 2.4.2.10). Catalysed by orotate phosphoribosyltransferase: pyrE (ABC765_00210).
- Orotidine 5'-phosphate <=> UMP. Orotidine 5'-phosphate <=> UMP + CO2 (R00965, EC 4.1.1.23). Catalysed by orotidine-5'-phosphate decarboxylase: pyrF (ABC765_00205).
- 1-(2-Carboxyphenylamino)-1-deoxy-D-ribulose 5-phosphate <=> Indoleglycerol phosphate. 1-(2-Carboxyphenylamino)-1-deoxy-D-ribulose 5-phosphate <=> Indoleglycerol phosphate + CO2 + H2O (R03508, EC 4.1.1.48). Catalysed by indole-3-glycerol phosphate synthase: trpC (ABC765_05895).
- Indoleglycerol phosphate <=> L-Tryptophan. L-Serine + Indoleglycerol phosphate <=> L-Tryptophan + D-Glyceraldehyde 3-phosphate + H2O (R02722, EC 4.2.1.20). Catalysed by tryptophan synthase alpha chain: trpA.
- D-Glucuronate <=> D-Fructuronate (R01482, EC 5.3.1.12). Catalysed by glucuronate isomerase: uxaC (ABC765_10685).
- L-Tyrosine <=> 3-(4-Hydroxyphenyl)pyruvate. L-Tyrosine + 2-Oxoglutarate <=> 3-(4-Hydroxyphenyl)pyruvate + L-Glutamate (R00734, EC 2.6.1.9). Catalysed by histidinol-phosphate aminotransferase: hisC.
- O-Phospho-L-homoserine <=> L-Threonine. O-Phospho-L-homoserine + H2O <=> L-Threonine + Orthophosphate (R01466, EC 4.2.3.1). Catalysed by threonine synthase: thrC (ABC765_06045).
- D-Galacturonate <=> D-Tagaturonate (R01983, EC 5.3.1.12). Catalysed by glucuronate isomerase: uxaC.
- L-Glutamate + L-Cysteine <=> gamma-L-Glutamyl-L-cysteine. ATP + L-Glutamate + L-Cysteine <=> ADP + Orthophosphate + gamma-L-Glutamyl-L-cysteine (R00894, EC 6.3.2.2). Catalysed by glutamate---cysteine ligase: ABC765_05870.
- Dihydrolipoylprotein <=> Lipoylprotein. Dihydrolipoylprotein + NAD+ <=> Lipoylprotein + NADH + H+ (R03815, EC 1.8.1.4). Catalysed by dihydrolipoyl dehydrogenase: lpdA.
- 1-Acyl-sn-glycerol 3-phosphate <=> Phosphatidate. Phosphatidate + CoA <=> 1-Acyl-sn-glycerol 3-phosphate + Acyl-CoA (R02241, EC 2.3.1.51). Catalysed by 1-acyl-sn-glycerol-3-phosphate acyltransferase: ABC765_03785.
- (S)-1-Pyrroline-5-carboxylate <=> L-Proline. L-Proline + NAD+ <=> (S)-1-Pyrroline-5-carboxylate + NADH + H+ (R01248, EC 1.5.1.2). Catalysed by pyrroline-5-carboxylate reductase: proC.
- 3-Phosphonooxypyruvate <=> O-Phospho-L-serine. O-Phospho-L-serine + 2-Oxoglutarate <=> 3-Phosphonooxypyruvate + L-Glutamate (R04173, EC 2.6.1.52). Catalysed by phosphoserine aminotransferase: serC.
- Phenylpyruvate <=> L-Phenylalanine. L-Phenylalanine + 2-Oxoglutarate <=> Phenylpyruvate + L-Glutamate (R00694, EC 2.6.1.9). Catalysed by histidinol-phosphate aminotransferase: hisC.
- Phosphatidate <=> CDP-diacylglycerol. CTP + Phosphatidate <=> Diphosphate + CDP-diacylglycerol (R01799, EC 2.7.7.41). Catalysed by phosphatidate cytidylyltransferase: ABC765_03835.
- Starch <=> D-Glucose 1-phosphate. Starch + Orthophosphate <=> Amylose + D-Glucose 1-phosphate (R02111, EC 2.4.1.1). Catalysed by glycogen phosphorylase: ABC765_06735.
- UDP-N-acetyl-alpha-D-glucosamine <=> UDP-N-acetyl-D-mannosamine (R00420, EC 5.1.3.14). Catalysed by UDP-N-acetylglucosamine 2-epimerase (non-hydrolysing): wecB (ABC765_03635), wecB (ABC765_04790).
- 2-Oxoadipate <=> Glutaryl-CoA. 2-Oxoadipate + CoA + NAD+ <=> Glutaryl-CoA + CO2 + NADH + H+ (R01933, EC 1.2.1.-). Catalysed by dihydrolipoyl dehydrogenase: lpdA.
- Malonyl-[acyl-carrier protein] + Hexadecanoyl-[acp] <=> 3-Oxostearoyl-[acp]. Hexadecanoyl-[acp] + Malonyl-[acyl-carrier protein] <=> 3-Oxostearoyl-[acp] + Acyl-carrier protein + CO2 (R07762, EC 2.3.1.179). Catalysed by 3-oxoacyl-[acyl-carrier-protein] synthase II: fabF.
- 3-Oxostearoyl-[acp] <=> (3R)-3-Hydroxyoctadecanoyl-[acyl-carrier protein]. 3-Oxostearoyl-[acp] + NADPH + H+ <=> (3R)-3-Hydroxyoctadecanoyl-[acyl-carrier protein] + NADP+ (R07763, EC 1.1.1.100). Catalysed by 3-oxoacyl-[acyl-carrier protein] reductase: fabG.
- (3R)-3-Hydroxyoctadecanoyl-[acyl-carrier protein] <=> (2E)-Octadecenoyl-[acp]. (3R)-3-Hydroxyoctadecanoyl-[acyl-carrier protein] <=> (2E)-Octadecenoyl-[acp] + H2O (R07764, EC 2.3.1.-, 4.2.1.-). Catalysed by 3-hydroxyacyl-[acyl-carrier-protein] dehydratase: fabZ.
- (2E)-Octadecenoyl-[acp] <=> Octadecanoyl-[acyl-carrier protein]. (2E)-Octadecenoyl-[acp] + NADH + H+ <=> Octadecanoyl-[acyl-carrier protein] + NAD+ (R07765, EC 1.3.1.9). Catalysed by enoyl-[acyl-carrier protein] reductase I: fabI.
- Octanoic acid <=> [Lipoyl-carrier protein E2]-N6-octanoyl-L-lysine. ATP + Octanoic acid + Lipoyl-carrier protein E2 <=> [Lipoyl-carrier protein E2]-N6-octanoyl-L-lysine + AMP + Diphosphate (R12429, EC 6.3.1.20). Catalysed by lipoate---protein ligase: ABC765_06065.
- CoA <=> Acyl-carrier protein. CoA + Apo-[acyl-carrier protein] <=> Adenosine 3',5'-bisphosphate + Acyl-carrier protein (R01625, EC 2.7.8.7). Catalysed by holo-[acyl-carrier protein] synthase: acpS (ABC765_01010).
- Propanoyl-CoA <=> Propanoyl phosphate. Propanoyl-CoA + Orthophosphate <=> Propanoyl phosphate + CoA (R00921, EC 2.3.1.8). Catalysed by phosphate acetyltransferase: pta.
- L-Glutamate <=> L-Glutamine. L-Glutamine + H2O <=> L-Glutamate + Ammonia (R00256, EC 3.5.1.2). Catalysed by phosphoribosylformylglycinamidine synthase subunit PurQ / glutaminase: purQ.
- L-Glutamate <=> D-Glutamate (R00260, EC 5.1.1.3). Catalysed by glutamate racemase: murI (ABC765_02720).
- Pyruvate <=> Acetyl phosphate. Pyruvate + Orthophosphate + Oxygen <=> Acetyl phosphate + Hydrogen peroxide + CO2 (R00207, EC 1.2.3.3). Catalysed by pyruvate oxidase: spxB (ABC765_04105).
- Pyruvate <=> Acetyl-CoA. Pyruvate + CoA + NAD+ <=> Acetyl-CoA + CO2 + NADH + H+ (R00209, EC 1.2.1.104). Catalysed by pyruvate dehydrogenase E1 component subunit alpha: pdhA (ABC765_06085); pyruvate dehydrogenase E1 component subunit beta: ABC765_06080; dihydrolipoyl dehydrogenase: lpdA.
- Pyruvate <=> (S)-Lactate. (S)-Lactate + NAD+ <=> Pyruvate + NADH + H+ (R00703, EC 1.1.1.27). Catalysed by L-lactate dehydrogenase: ABC765_01670, ABC765_06090.
- Pyruvate <=> (R)-Lactate. (R)-Lactate + NAD+ <=> Pyruvate + NADH + H+ (R00704, EC 1.1.1.28). Catalysed by D-lactate dehydrogenase: ABC765_06250.
- Pyruvate <=> L-Cysteine. L-Cysteine + H2O <=> Hydrogen sulfide + Pyruvate + Ammonia (R00782, EC 4.4.1.13). Catalysed by cysteine-S-conjugate beta-lyase: ABC765_08620.
- L-Cystine <=> Thiocysteine. L-Cystine + H2O <=> Pyruvate + Ammonia + Thiocysteine (R02408, EC 4.4.1.13). Catalysed by cysteine-S-conjugate beta-lyase: ABC765_08620.
- D-Alanine <=> O-D-Alanyl-poly(ribitol phosphate). ATP + D-Alanine + Poly(ribitol phosphate) <=> AMP + Diphosphate + O-D-Alanyl-poly(ribitol phosphate) (R02718, EC 6.1.1.13). Catalysed by D-alanine--poly(phosphoribitol) ligase subunit 1: dltA (ABC765_00265); D-alanine--poly(phosphoribitol) ligase subunit 2: dltC (ABC765_00255).
- Phosphoenolpyruvate <=> Pyruvate. Nucleoside triphosphate + Pyruvate <=> NDP + Phosphoenolpyruvate (R02320, EC 2.7.1.40). Catalysed by pyruvate kinase: pyk.
- 2-Oxoglutarate <=> Succinyl-CoA. 2-Oxoglutarate + CoA + NAD+ <=> Succinyl-CoA + CO2 + NADH + H+ (R08549, EC 1.2.1.105). Catalysed by dihydrolipoyl dehydrogenase: lpdA.
